Vitamin b6 metabolism in Saccharomyces cerevisiae S288C
Subsystem of Model Exported from COBRA Toolbox (hongzhonglu/yeast_GEM_multi_omics_analysis), a genome-scale metabolic model of Saccharomyces cerevisiae S288C. It holds 8 reactions and 3 genes.

1. 4-hydroxy-L-threonine synthase
   4-(phosphonooxy)-L-threonine + H2O -> 4-hydroxy-L-threonine + phosphate  (cytoplasm)
   Genes: THR4 [YCR053W]

2. pyridoxine 5'-phosphate oxidase
   oxygen + pyridoxine 5'-phosphate -> hydrogen peroxide + pyridoxal 5'-phosphate  (cytoplasm)
   Genes: PDX3 [YBR035C]
   Note: rxnDirection curated (PR #227)

3. pyridoxine oxidase
   oxygen + pyridoxine -> hydrogen peroxide + pyridoxal  (cytoplasm)
   Genes: PDX3 [YBR035C]

4. pyridoxal oxidase
   ammonium + 2 H2O + 0.5 oxygen + pyridoxal -> 2 hydrogen peroxide + pyridoxamine  (cytoplasm)
   Genes: PDX3 [YBR035C]

5. pyridoxamine kinase
   ATP + pyridoxamine -> ADP + H+ + pyridoxamine 5'-phosphate  (cytoplasm)
   Genes: BUD17 [YNR027W]

6. pyridoxamine 5'-phosphate oxidase
   H2O + oxygen + pyridoxamine 5'-phosphate -> ammonium + hydrogen peroxide + pyridoxal 5'-phosphate  (cytoplasm)
   Genes: PDX3 [YBR035C]

7. pyridoxamine phosphatase
   H2O + pyridoxamine 5'-phosphate -> phosphate + pyridoxamine  (cytoplasm)

8. pyridoxal kinase
   ATP + pyridoxal -> ADP + H+ + pyridoxal 5'-phosphate  (cytoplasm)
   Genes: BUD17 [YNR027W]